glyoxylate cycle in an organism or community that the file does not name
Subsystem of E_rectale_ATCC33656 (cumbof/muODE), a genome-scale metabolic model of an organism or community that the file does not name. It holds 8 reactions and 2 genes.

1. acetyl-CoA:oxaloacetate C-acetyltransferase (thioester-hydrolysing), EC 2.3.3.3, 2.3.3.16, 2.3.3.1
   H2O + Acetyl-CoA + Oxaloacetate => H+ + CoA + Citrate  (cytosol)
   Genes: NC_012781_1_1743

2. citrate hydroxymutase, EC 4.2.1.3
   Citrate <=> Isocitrate  (cytosol)
   Genes: NC_012781_1_17

3. isocitrate hydro-lyase (cis-aconitate-forming), EC 4.2.1.3
   Isocitrate <=> H2O + cis-Aconitate  (cytosol)
   Genes: NC_012781_1_17

4. citrate hydro-lyase (cis-aconitate-forming), EC 4.2.1.3
   Citrate <=> H2O + cis-Aconitate  (cytosol)
   Genes: NC_012781_1_17

5. isocitrate hydro-lyase (cis-aconitate-forming), EC 4.2.1.3
   D-threo-Isocitric acid <=> H2O + cis-Aconitate  (cytosol)
   Genes: NC_012781_1_17

6. isocitrate hydro-lyase (cis-aconitate-forming), EC 4.2.1.3
   D-erythro-Isocitric acid <=> H2O + cis-Aconitate  (cytosol)
   Genes: NC_012781_1_17

7. citrate hydroxymutase, EC 4.2.1.3
   Citrate <=> D-threo-Isocitric acid  (cytosol)
   Genes: NC_012781_1_17

8. citrate hydroxymutase, EC 4.2.1.3
   Citrate <=> D-erythro-Isocitric acid  (cytosol)
   Genes: NC_012781_1_17